One subsystem of GeneralModelUpdatedV2 (HelikarLab/COMO), a genome-scale metabolic model of Homo sapiens: 10 reactions and 98 genes.

1. Inorganic Diphosphatase, EC 3.6.1.1
   H2O + Diphosphate → H+ + 2 Orthophosphate  (mitochondrion)
   Genes: PPA2
   Evidence: PMID 10542310, 15533045

2. Sn-Glycerol-3-Phosphate: (Acceptor) 2-Oxidoreductase, EC 1.1.5.3
   Ubiquinone-10 [mitochondrion] + Glycerol 3-Phosphate [cytosol] → Dihydroxyacetone Phosphate [cytosol] + Ubiquinol-10 [mitochondrion]
   Genes: GPD2
   Evidence: PMID 11955283, 2115809, 2923620, 3338458, 340460, 8401296, 8549872, 8579375, 9171333, 9244403, 9559543

3. Complex Ii Reaction for Respiratory Chain
   FADH2 + Ubiquinone-10 → FAD + Ubiquinol-10  (mitochondrion)
   Genes: ((ETFDH) and (ETFB) and (ETFA)) or ((ETFB) and (ETFA))

4. Glycerophosphate Shuttle for Trasnfer of Reducing Equivalents
   FAD + Glycerol 3-Phosphate → FADH2 + Dihydroxyacetone Phosphate  (mitochondrion)

5. Inorganic Diphosphatase, EC 3.6.1.1
   H2O + Diphosphate → H+ + 2 Orthophosphate  (cytosol)
   Genes: PPA1 or LHPP
   Evidence: PMID 10542310, 15533045

6. ATP synthase (four protons for one ATP)
   ADP [mitochondrion] + Orthophosphate [mitochondrion] + 4 H+ [mitochondrial intermembrane space] → H2O [mitochondrion] + 3 H+ [mitochondrion] + ATP [mitochondrion]
   Genes: (((ATP5F1D) and (ATP5F1A) and (ATP5F1B) and (ATP5F1C) and (ATP5F1E))) and (((ATP5MG) and (NSF) and (ATP5PD) and (ATP5MF) and (ATP5PF) and (ATP5MC1) and (ATP5ME) and (ATP5PB)) or ((ATP5MC3) and (NSF) and (ATP5PB) and (ATP5PD) and (ATP5ME) and (ATP5MG) and (ATP5MF) and (ATP5PF)) or ((NSF) and (ATP5PB) and (ATP5PD) and (ATP5ME) and (ATP5MG) and (ATP5MC2) and (ATP5MF) and (ATP5PF)))

7. NADH2 u10mi
   5 H+ [mitochondrion] + NADH [mitochondrion] + Ubiquinone-10 [mitochondrion] → NAD+ [mitochondrion] + Ubiquinol-10 [mitochondrion] + 4 H+ [mitochondrial intermembrane space]
   Genes: ((NDUFB9) and (NDUFS2) and (NDUFS1) and (NDUFA6) and (NDUFA12) and (NDUFB3) and (NDUFB4) and (NDUFS6) and (NDUFC2) and (NDUFA3) and (NDUFA1) and (NDUFS7) and (NDUFS8) and (NDUFB6) and (NDUFC1) and (NDUFA10) and (NDUFS5) and (NDUFB10) and (MT-ND3) and (TUSC3) and (NDUFS3) and (MT-ND6) and (MT-ND4L) and (NDUFB1) and (NDUFA7) and (NDUFV1) and (NDUFA5) and (MT-ND4) and (COXFA4) and (NDUFA13) and (NDUFB8) and (NDUFA9) and (NDUFA11) and (NDUFB5) and (NDUFS4) and (NDUFB7) and (MT-ND2) and (NDUFA2) and (NDUFA8) and (NDUFB2) and (MT-ND1) and (NDUFV3) and (NDUFAB1) and (NDUFV2) and (MT-ND5)) or ((NDUFB9) and (NDUFS2) and (NDUFS1) and (NDUFA6) and (NDUFA12) and (NDUFB3) and (NDUFB4) and (NDUFS6) and (NDUFC2) and (NDUFA3) and (NDUFS7) and (NDUFA1) and (NDUFS8) and (TUSC3) and (NDUFB6) and (NDUFC1) and (NDUFV3) and (NDUFA10) and (NDUFS5) and (MT-ND3) and (NDUFB10) and (NDUFS3) and (MT-ND6) and (MT-ND4L) and (NDUFB1) and (NDUFA7) and (NDUFA5) and (NDUFV1) and (MT-ND4) and (COXFA4) and (NDUFA13) and (NDUFB8) and (NDUFA9) and (NDUFB5) and (NDUFA11) and (NDUFS4) and (NDUFB7) and (MT-ND2) and (NDUFA2) and (NDUFA8) and (NDUFB2) and (NDUFAB1) and (MT-ND1) and (MT-ND5) and (NDUFV2) and (NDUFB11))

8. CYOR u10mi
   2 H+ [mitochondrion] + 2 Ferricytochrome C [mitochondrion] + Ubiquinol-10 [mitochondrion] → Ubiquinone-10 [mitochondrion] + 2 Ferrocytochrome C [mitochondrion] + 4 H+ [mitochondrial intermembrane space]
   Genes: (UQCRC1) and (UQCRH) and (MT-CYB) and (UQCR10) and (UQCR11) and (UQCRC2) and (UQCRFS1) and (CYC1) and (UQCRQ) and (UQCRB)

9. CYOOm3i
   Oxygen [mitochondrion] + 7.92 H+ [mitochondrion] + 4 Ferrocytochrome C [mitochondrion] → 1.96 H2O [mitochondrion] + 4 Ferricytochrome C [mitochondrion] + 0.02 Superoxide [mitochondrion] + 4 H+ [mitochondrial intermembrane space]
   Genes: (COX8A) and (COX7A2) and (COX5B) and (COX4I1) and (COX8C) and (COX7A2L) and (COX7C) and (MT-CO1) and (COX7B) and (COX6A2) and (COX6C) and (MT-CO2) and (COX5A) and (COX6B2) and (MT-CO3) and (COX7B2) and (COX7A1) and (COX6B1) and (COX4I2) and (COX6A1)

10. CYOOm2i
   Oxygen [mitochondrion] + 8 H+ [mitochondrion] + 4 Ferrocytochrome C [mitochondrion] → 2 H2O [mitochondrion] + 4 Ferricytochrome C [mitochondrion] + 4 H+ [mitochondrial intermembrane space]
   Genes: (UQCRC1) and (UQCRH) and (MT-CYB) and (UQCR11) and (UQCR10) and (UQCRC2) and (CYC1) and (UQCRFS1) and (UQCRQ) and (UQCRB) and (COX6A1) and (COX7A2) and (COX6B1) and (COX7C) and (COX4I1) and (COX7B) and (COX5B) and (COX6A2) and (COX6C) and (COX7B2) and (COX8A) and (COX5A) and (COX8C)

Subsystem: Oxidative phosphorylation